Pathway: Exopolysaccharide biosynthesis - Roseovarius sp. THAF27
KEGG pathway roh00543
Organism: Roseovarius sp. THAF27 (Prokaryotes > Bacteria > Alphaproteobacteria > Roseovarius)
Genes are placed on KEGG's reference pathway by orthology. The organism may not use every step.
Class: Metabolism > Glycan biosynthesis and metabolism

[Genes]
- cysE (FIU89_08080): serine O-acetyltransferase [K00640; EC 2.3.1.30]
